Pentose and glucuronate interconversions in Acinetobacter baumannii Naval 82
Subsystem of AGORA2 Acinetobacter baumannii Naval 82, a genome-scale metabolic model of Acinetobacter baumannii Naval 82, version 2.01. It holds 4 reactions and 7 genes.

1. 2,5-dioxopentanoate:NADP+ 5-oxidoreductase, EC 1.2.1.3, 1.2.1.26
   2,5-Dioxopentanoate + H2O + NADP+ <-> 2-Oxoglutarate + 2 H+ + NADPH  (cytosol)
   Genes: ACINNAV82_RS11180 or ACINNAV82_RS09400 or ACINNAV82_RS22935 or ACINNAV82_RS23320
   MetaNetX MNXR5727

2. arabinose-5-phosphate isomerase, EC 5.3.1.13
   D-ribulose 5-phosphate(2-) <-> D-Arabinose 5-phosphate  (cytosol)
   Genes: ACINNAV82_RS15970
   MetaNetX MNXR300

3. L-ribulose-5-phosphate 3-epimerase, EC 5.1.3.22, 5.-.-.-
   L-Ribulose 5-phosphate <-> L-Xylulose 5-phosphate  (cytosol)
   Genes: 903921.3.1272_38.peg
   MetaNetX MNXR5347

4. D-Xylonate hydro-lyase, EC 4.2.1.82
   D-Xylonate -> 2-Dehydro-3-deoxy-D-xylonate + H2O  (cytosol)
   Genes: ACINNAV82_RS23315
   MetaNetX MNXR8578